Path2Models BMID000000142319: Phenylpropanoid biosynthesis
Organism: alpha proteobacterium HIMB59
3 reactions and 1 gene.
The model assigns no subsystems; reactions are grouped by the KEGG pathway of their KEGG reaction, so a group may be only a fragment of its pathway. Arrows are two-way because the pipeline did not curate directions.

- 4-hydroxycinnamyl alcohol <-> p-hydroxyphenyl lignin in the intracellular. Donor:hydrogen-peroxide oxidoreductase (EC 1.11.1.21, 1.11.1.7), encoded by HIMB59_00001760.
- coniferol <-> guaiacyl lignin in the intracellular. Donor:hydrogen-peroxide oxidoreductase (EC 1.11.1.21, 1.11.1.7), encoded by HIMB59_00001760.
- sinapyl alcohol <-> syringal lignin in the intracellular. Donor:hydrogen-peroxide oxidoreductase (EC 1.11.1.21, 1.11.1.7), encoded by HIMB59_00001760.